Phosphatidylethanolamine Biosynthesis PE(18:2(9Z,12Z)/15:0) (SMP0015289, PW016161)

Organism: Homo sapiens
Category: Metabolite Pathway / Metabolic

Description
Phosphatidylethanolamines (PE) are a class of phospholipids that incorporate a phosphoric acid headgroup into a diacylglycerol backbone. They are the second most abundant phospholipid in eukaryotic cell membranes, and contrary to phosphatidylcholine, it is concentrated with phosphatidylserine in the cell membrane's inner leaflet. In Homo sapiens, there exist two phosphatidylethanolamine biosynthesis pathways. In the visualization, all enzymes that are dark green in colour are membrane-localized. The first pathway synthesizes phosphatidylethanolamine from ethanolamine via the Kennedy pathway. First, the cytosol-localized enzyme choline/ethanolamine kinase catalyzes the conversion of choline into phosphocholine. Second, choline-phosphate cytidylyltransferase, localized to the endoplasmic reticulum membrane, catalyzes the conversion of phosphocholine to CDP-choline. Last, choline/ethanolaminephosphotransferase catalyzes phosphatidylcholine biosynthesis from CDP-choline. It requires either magnesium or manganese ions as cofactors. Phosphatidylethanolamine is also synthesized from phosphatidylserine at the mitochondrial inner membrane by phosphatidylserine decarboxylase. Phosphatidylserine, itself, is synthesized using a base-exchange reaction with phosphatidylcholine. This reaction is catalyzed by phosphatidylserine synthase which is located in the endoplasmic reticulum membrane.

Steps
1. Ethanolamine + Adenosine triphosphate => Adenosine diphosphate + Hydrogen Ion + O-Phosphoethanolamine; catalyst: Choline kinase alpha (CHKA); EC 2.7.1.82
2. Cytidine triphosphate + O-Phosphoethanolamine => CDP-Ethanolamine + Pyrophosphate; catalyst: Ethanolamine-phosphate cytidylyltransferase (PCYT2); EC 2.7.7.14
3. CDP-Ethanolamine + DG(18:2(9Z,12Z)/15:0/0:0) => Cytidine monophosphate + PE(18:2(9Z,12Z)/15:0); catalyst: Choline/ethanolaminephosphotransferase 1 (CEPT1)
4. L-Serine + PC(18:2(9Z,12Z)/15:0) => PS(18:2(9Z,12Z)/15:0) + Choline; catalyst: Phosphatidylserine synthase 1 (PTDSS1); EC 2.7.8.-
5. PS(18:2(9Z,12Z)/15:0) => PE(18:2(9Z,12Z)/15:0) + Carbon dioxide; catalyst: Phosphatidylserine decarboxylase proenzyme (PISD)

Linked pathways
Phosphatidylcholine Biosynthesis via PC(18:2(9Z,12Z)/15:0)

Proteins
Phosphatidylserine synthase 1 (PTDSS1, P48651); Phosphatidylserine decarboxylase proenzyme (PISD, Q9UG56); Ethanolamine-phosphate cytidylyltransferase (PCYT2, Q99447); Choline/ethanolaminephosphotransferase 1 (CEPT1, Q9Y6K0); Choline kinase alpha (CHKA, P35790)

Metabolites
Adenosine diphosphate; Adenosine triphosphate; CDP-Ethanolamine; Carbon dioxide; Choline; Cytidine monophosphate; Cytidine triphosphate; DG(18:2(9Z,12Z)/15:0/0:0); Ethanolamine; Hydrogen Ion; L-Serine; O-Phosphoethanolamine; PC(18:2(9Z,12Z)/15:0); PE(18:2(9Z,12Z)/15:0); PS(18:2(9Z,12Z)/15:0); Pyrophosphate

References
PMID 22791820, PMID 10893425, PMID 19915674, PMID 1618328, PMID 16554811, PMID 15489334, PMID 9083101, PMID 14702039